# Oxidative phosphorylation - Candidatus Filomicrobium marinum W
KEGG pathway fil00190
Organism: Candidatus Filomicrobium marinum W (Prokaryotes > Bacteria > Alphaproteobacteria > Filomicrobium)
The steps and any description are KEGG's general ones. This genome's genes are matched to them by orthology.
Class: Metabolism > Energy metabolism

[Reactions]
- Succinate + Quinone => Fumarate + Hydroquinone. Quinone + Succinate <=> Hydroquinone + Fumarate (R02164, EC 1.3.5.1). Catalysed by succinate dehydrogenase flavoprotein subunit: sdhA (BN1229_v1_1108); succinate dehydrogenase iron-sulfur subunit: sdhB (BN1229_v1_1114); succinate dehydrogenase cytochrome b subunit: sdhC (BN1229_v1_1106); succinate dehydrogenase membrane anchor subunit: BN1229_v1_1107.
- Ubiquinone + NADH + H+ => Ubiquinol + NAD+. Ubiquinone + NADH + H+ + 4 H+ <=> Ubiquinol + NAD+ + 4 H+ (R11945, EC 7.1.1.2). Catalysed by NADH-quinone oxidoreductase subunit A: nuoA (BN1229_v1_3100); NADH-quinone oxidoreductase subunit B: nuoB (BN1229_v1_3099); NADH-quinone oxidoreductase subunit C: nuoC (BN1229_v1_3098); NADH-quinone oxidoreductase subunit D: nuoD (BN1229_v1_3094); NADH-quinone oxidoreductase subunit E: nqo (BN1229_v1_3089); NADH-quinone oxidoreductase subunit F: nuoF (BN1229_v1_3088); NADH-quinone oxidoreductase subunit G: nqo (BN1229_v1_3011); NADH-quinone oxidoreductase subunit H: nuoH (BN1229_v1_3010); NADH-quinone oxidoreductase subunit I: nuoI (BN1229_v1_3009); NADH-quinone oxidoreductase subunit J: nuoJ (BN1229_v1_3007); NADH-quinone oxidoreductase subunit K: nuoK (BN1229_v1_3006); NADH-quinone oxidoreductase subunit L: nuoL (BN1229_v1_3005); NADH-quinone oxidoreductase subunit M: nuoM (BN1229_v1_3004); NADH-quinone oxidoreductase subunit N: nuoN (BN1229_v1_3003).

[Other genes on the map]
- ndh (BN1229_v1_1585): respiratory NADH dehydrogenase 2/cupric reductase [K03885; EC 1.6.5.9]
- BN1229_v1_3786: putative enzyme [K03885; EC 1.6.5.9]
- petA (BN1229_v1_3508): Ubiquinol-cytochrome c reductase iron-sulfur subunit [K00411; EC 7.1.1.8]
- BN1229_v1_3507: Cytochrome b [K00412]
- petC (BN1229_v1_3506): Cytochrome c1 [K00413]
- ctaB (BN1229_v1_3854): Protoheme IX farnesyltransferase [K02257; EC 2.5.1.141]
- ctaE (BN1229_v1_3857): Cytochrome c oxidase subunit 3 [K02276; EC 7.1.1.9]
- cyoB (BN1229_v1_3853): cytochrome o ubiquinol oxidase subunit I [K02274; EC 7.1.1.9]
- BN1229_v1_0652: Cytochrome c oxidase, subunit I [K15408; EC 7.1.1.9]
- BN1229_v1_0654: Cytochrome c oxidase, subunit II [K02275; EC 7.1.1.9]
- ctaC (BN1229_v1_3852): Cytochrome c oxidase subunit 2 [K02275; EC 7.1.1.9]
- ctaG (BN1229_v1_3856): Cytochrome c oxidase assembly protein CtaG [K02258]
- ctaA (BN1229_v1_3205): Heme A synthase [K02259; EC 1.17.99.9]
- fixN (BN1229_v1_3138): Cytochrome c oxidase subunit 1 homolog, bacteroid [K00404; EC 7.1.1.9]
- BN1229_v1_3137: Cbb3-type cytochrome c oxidase subunit II [K00405]
- fixPc (BN1229_v1_3136): Cbb3-type cytochrome c oxidase subunit FixPc [K00406]
- BN1229_v1_0058: Cytochrome D ubiquinol oxidase subunit I [K00425; EC 7.1.1.7]
- BN1229_v1_0057: Cytochrome D ubiquinol oxidase subunit II [K00426; EC 7.1.1.7]
- BN1229_v1_0172: Cytochrome c2 (modular protein) [K08738]
- cycA (BN1229_v1_0592): Cytochrome c2 [K08738]
- BN1229_v1_1610: WD-containing repeat protein [K08738]
- BN1229_v1_1863: exported protein of unknown function [K08738]
- BN1229_v1_1935: Cytochrome c class I [K08738]
- BN1229_v1_3883: Cytochrome c class I [K08738]
- atpA (BN1229_v1_1136): F1 sector of membrane-bound ATP synthase, alpha subunit [K02111; EC 7.1.2.2, 7.2.2.1]
- atpD (BN1229_v1_1138): membrane-bound ATP synthase, F1 sector, beta-subunit [K02112; EC 7.1.2.2, 7.2.2.1]
- atpG (BN1229_v1_1137): ATP synthase gamma chain [K02115]
- atpH (BN1229_v1_1135): ATP synthase subunit delta [K02113]
- atpC (BN1229_v1_1140): ATP synthase epsilon chain [K02114]
- atpB (BN1229_v1_3875): ATP synthase subunit a [K02108]
- atpF (BN1229_v1_3872): ATP synthase subunit b 2 [K02109]
- atpF (BN1229_v1_3873): ATP synthase subunit b [K02109]
- atpE (BN1229_v1_3874): ATP synthase subunit c [K02110]
- BN1229_v1_3335: putative enzyme [K01535; EC 7.1.2.1]
- ppa (BN1229_v1_0894): inorganic pyrophosphatase [K01507; EC 3.6.1.1]
- ppk (BN1229_v1_3938): Polyphosphate kinase [K00937; EC 2.7.4.1]
- BN1229_v1_0995: Polyphosphate kinase 2 [K22468; EC 2.7.4.34]
- BN1229_v1_1312: UDP-galactose-lipid carrier transferase [K22468; EC 2.7.4.34]
- BN1229_v1_3826: conserved protein of unknown function [K22468; EC 2.7.4.34]

[Modules complete in this genome]
- NADH:quinone oxidoreductase, prokaryotes (M00144)
- Succinate dehydrogenase, prokaryotes (M00149)
- Cytochrome bc1 complex respiratory unit (M00151)
- Cytochrome c oxidase, prokaryotes (M00155)
- F-type ATPase, prokaryotes and chloroplasts (M00157)
